bin13.mdl (vicru93/Community-scale-metabolic-modelling-in-AD): Transport, Inner Membrane
Organism: an organism or community that the file does not name
20 reactions and 56 genes.
The model file names no subsystems; reactions are grouped by the subsystem or pathway that their identifiers have in BiGG, VMH, KEGG or MetaCyc, so a group may be only a fragment of its pathway.

1. D-galactose transport via ABC system
   H2O [cytosol] + ATP [cytosol] + Galactose [extracellular space] -> ADP [cytosol] + Phosphate [cytosol] + H+ [cytosol] + Galactose [cytosol]
   Genes: bin13.fa_assembly.RAST.CDS.1260 and bin13.fa_assembly.RAST.CDS.1258_mRNA and bin13.fa_assembly.RAST.CDS.1259 and bin13.fa_assembly.RAST.CDS.1258 and bin13.fa_assembly.RAST.CDS.1259_mRNA and bin13.fa_assembly.RAST.CDS.1260_mRNA

2. D-glucosamine transport via PEP:Pyr PTS
   Phosphoenolpyruvate [cytosol] + GLUM [extracellular space] <-> Pyruvate [cytosol] + D-Glucosamine phosphate [cytosol]
   Genes: bin13.fa_assembly.RAST.CDS.75 and bin13.fa_assembly.RAST.CDS.75_mRNA and bin13.fa_assembly.RAST.CDS.74 and bin13.fa_assembly.RAST.CDS.74_mRNA

3. mannitol transport via PEP:Pyr PTS
   Phosphoenolpyruvate [cytosol] + D-Mannitol [extracellular space] <-> Pyruvate [cytosol] + D-mannitol-1-phosphate [cytosol]
   Genes: bin13.fa_assembly.RAST.CDS.75 and bin13.fa_assembly.RAST.CDS.75_mRNA and bin13.fa_assembly.RAST.CDS.74 and bin13.fa_assembly.RAST.CDS.74_mRNA

4. Galactitol transport via PEP:Pyr PTS
   Phosphoenolpyruvate [cytosol] + Dulcose [extracellular space] <-> Pyruvate [cytosol] + Galactitol 1-phosphate [cytosol]
   Genes: bin13.fa_assembly.RAST.CDS.1967_mRNA and bin13.fa_assembly.RAST.CDS.74 and bin13.fa_assembly.RAST.CDS.74_mRNA and bin13.fa_assembly.RAST.CDS.75 and bin13.fa_assembly.RAST.CDS.1967 and bin13.fa_assembly.RAST.CDS.75_mRNA

5. N-Acetyl-D-glucosamine transport via PEP:Pyr PTS
   Phosphoenolpyruvate [cytosol] + N-Acetyl-D-glucosamine [extracellular space] <-> Pyruvate [cytosol] + N-Acetyl-D-glucosamine 6-phosphate [cytosol]
   Genes: bin13.fa_assembly.RAST.CDS.75 and bin13.fa_assembly.RAST.CDS.75_mRNA and bin13.fa_assembly.RAST.CDS.74 and bin13.fa_assembly.RAST.CDS.74_mRNA

6. arbutin transport via PEP:Pyr PTS
   Phosphoenolpyruvate [cytosol] + Ursin [extracellular space] <-> Pyruvate [cytosol] + Arbutin-6P [cytosol]
   Genes: bin13.fa_assembly.RAST.CDS.75 and bin13.fa_assembly.RAST.CDS.75_mRNA and bin13.fa_assembly.RAST.CDS.74 and bin13.fa_assembly.RAST.CDS.74_mRNA

7. cellobiose transport via PEP:Pyr PTS
   Phosphoenolpyruvate [cytosol] + CELB [extracellular space] <-> Pyruvate [cytosol] + cellobiose 6-phoshate [cytosol]
   Genes: bin13.fa_assembly.RAST.CDS.1743_mRNA and bin13.fa_assembly.RAST.CDS.1744 and bin13.fa_assembly.RAST.CDS.1432 and bin13.fa_assembly.RAST.CDS.1432_mRNA and bin13.fa_assembly.RAST.CDS.1743

8. ATP phosphohydrolase (glycerol-3-phosphate-importing), EC 3.6.3.20
   H2O [cytosol] + ATP [cytosol] + Glycerol-3-phosphate [extracellular space] -> ADP [cytosol] + Phosphate [cytosol] + H+ [cytosol] + Glycerol-3-phosphate [cytosol]
   Genes: bin13.fa_assembly.RAST.CDS.2197 and bin13.fa_assembly.RAST.CDS.261

9. Na+/glutamate symport
   L-Glutamate [extracellular space] + Na+ [extracellular space] <-> L-Glutamate [cytosol] + Na+ [cytosol]
   Genes: bin13.fa_assembly.RAST.CDS.594 or bin13.fa_assembly.RAST.CDS.1540

10. oligopeptide-transporting ATPase, EC 3.6.3.23
   H2O [cytosol] + ATP [cytosol] + Cys-Gly [extracellular space] -> ADP [cytosol] + Phosphate [cytosol] + H+ [cytosol] + Cys-Gly [cytosol]
   Genes: bin13.fa_assembly.RAST.CDS.1245_mRNA and bin13.fa_assembly.RAST.CDS.1631_mRNA and bin13.fa_assembly.RAST.CDS.1631 and bin13.fa_assembly.RAST.CDS.1245

11. nonpolar-amino-acid-transporting ATPase, EC 3.6.3.22
   H2O [cytosol] + ATP [cytosol] + L-Methionine [extracellular space] -> ADP [cytosol] + Phosphate [cytosol] + L-Methionine [cytosol] + H+ [cytosol]
   Genes: bin13.fa_assembly.RAST.CDS.1978 and bin13.fa_assembly.RAST.CDS.1977 and bin13.fa_assembly.RAST.CDS.1588 and bin13.fa_assembly.RAST.CDS.1586 and bin13.fa_assembly.RAST.CDS.1587_mRNA and bin13.fa_assembly.RAST.CDS.1977_mRNA and bin13.fa_assembly.RAST.CDS.1586_mRNA and bin13.fa_assembly.RAST.CDS.1979 and bin13.fa_assembly.RAST.CDS.1978_mRNA and bin13.fa_assembly.RAST.CDS.221 and bin13.fa_assembly.RAST.CDS.1587

12. spermidine transport via ABC system, EC 3.6.3.31
   H2O [cytosol] + ATP [cytosol] + Spermidine [extracellular space] -> ADP [cytosol] + Phosphate [cytosol] + H+ [cytosol] + Spermidine [cytosol]
   Genes: bin13.fa_assembly.RAST.CDS.1314 and bin13.fa_assembly.RAST.CDS.1314_mRNA and bin13.fa_assembly.RAST.CDS.1316 and bin13.fa_assembly.RAST.CDS.1315_mRNA and bin13.fa_assembly.RAST.CDS.1315 and bin13.fa_assembly.RAST.CDS.1316_mRNA

13. D-methionine transport via ABC system, EC 7.4.2.j
   H2O [cytosol] + ATP [cytosol] + D-Methionine [extracellular space] -> ADP [cytosol] + Phosphate [cytosol] + H+ [cytosol] + D-Methionine [cytosol]
   Genes: bin13.fa_assembly.RAST.CDS.1978 and bin13.fa_assembly.RAST.CDS.1977 and bin13.fa_assembly.RAST.CDS.1586 and bin13.fa_assembly.RAST.CDS.1587_mRNA and bin13.fa_assembly.RAST.CDS.1977_mRNA and bin13.fa_assembly.RAST.CDS.1586_mRNA and bin13.fa_assembly.RAST.CDS.1978_mRNA and bin13.fa_assembly.RAST.CDS.1587

14. Xanthine ion-coupled transport, EC 2.A.40.-.-
   H+ [extracellular space] + XAN [extracellular space] <-> H+ [cytosol] + XAN [cytosol]
   Genes: bin13.fa_assembly.RAST.CDS.525_mRNA and bin13.fa_assembly.RAST.CDS.1804 and bin13.fa_assembly.RAST.CDS.525 and bin13.fa_assembly.RAST.CDS.1804_mRNA

15. formate transport in via proton symport
   Formate [extracellular space] + H+ [extracellular space] <-> Formate [cytosol] + H+ [cytosol]
   Genes: bin13.fa_assembly.RAST.CDS.2172_mRNA and bin13.fa_assembly.RAST.CDS.2172

16. Glycine betaine transport via proton symport, reversible, EC 2.A.1.6.-
   H+ [extracellular space] + BET [extracellular space] <-> H+ [cytosol] + BET [cytosol]
   Genes: bin13.fa_assembly.RAST.CDS.334 and bin13.fa_assembly.RAST.CDS.334_mRNA

17. D-glucose transport via PEP:Pyr PTS
   D-Glucose [extracellular space] + Phosphoenolpyruvate [cytosol] -> Pyruvate [cytosol] + D-glucose-6-phosphate [cytosol]
   Genes: bin13.fa_assembly.RAST.CDS.74 and bin13.fa_assembly.RAST.CDS.74_mRNA and bin13.fa_assembly.RAST.CDS.75 and bin13.fa_assembly.RAST.CDS.1873_mRNA and bin13.fa_assembly.RAST.CDS.1873 and bin13.fa_assembly.RAST.CDS.512 and bin13.fa_assembly.RAST.CDS.75_mRNA and bin13.fa_assembly.RAST.CDS.512_mRNA

18. N-acetylmuramate transport via PEP:Pyr PTS (periplasm)
   Phosphoenolpyruvate [cytosol] + N-Acetylmuramate [extracellular space] -> Pyruvate [cytosol] + MurNAc 6-phosphate [cytosol]
   Genes: bin13.fa_assembly.RAST.CDS.938 and bin13.fa_assembly.RAST.CDS.1238

19. acetaldehyde transport via diffusion (extracellular to periplasm)
   Acetaldehyde [cytosol] <-> Acetaldehyde [extracellular space]

20. TYRt6, EC 2.A.3.1.-
   H+ [extracellular space] + L-Tyrosine [extracellular space] -> H+ [cytosol] + L-Tyrosine [cytosol]

Genes: bin13.fa_assembly.RAST.CDS.1260, bin13.fa_assembly.RAST.CDS.1258_mRNA, bin13.fa_assembly.RAST.CDS.1259, bin13.fa_assembly.RAST.CDS.1258, bin13.fa_assembly.RAST.CDS.1259_mRNA, bin13.fa_assembly.RAST.CDS.1260_mRNA, bin13.fa_assembly.RAST.CDS.75, bin13.fa_assembly.RAST.CDS.75_mRNA, bin13.fa_assembly.RAST.CDS.74, bin13.fa_assembly.RAST.CDS.74_mRNA, bin13.fa_assembly.RAST.CDS.2197, bin13.fa_assembly.RAST.CDS.261, bin13.fa_assembly.RAST.CDS.594, bin13.fa_assembly.RAST.CDS.1540, bin13.fa_assembly.RAST.CDS.1245_mRNA, bin13.fa_assembly.RAST.CDS.1631_mRNA, bin13.fa_assembly.RAST.CDS.1631, bin13.fa_assembly.RAST.CDS.1245, bin13.fa_assembly.RAST.CDS.1978, bin13.fa_assembly.RAST.CDS.1977, bin13.fa_assembly.RAST.CDS.1588, bin13.fa_assembly.RAST.CDS.1586, bin13.fa_assembly.RAST.CDS.1587_mRNA, bin13.fa_assembly.RAST.CDS.1977_mRNA, bin13.fa_assembly.RAST.CDS.1586_mRNA, bin13.fa_assembly.RAST.CDS.1979, bin13.fa_assembly.RAST.CDS.1978_mRNA, bin13.fa_assembly.RAST.CDS.221, bin13.fa_assembly.RAST.CDS.1587, bin13.fa_assembly.RAST.CDS.1967_mRNA, bin13.fa_assembly.RAST.CDS.1967, bin13.fa_assembly.RAST.CDS.1314, bin13.fa_assembly.RAST.CDS.1314_mRNA, bin13.fa_assembly.RAST.CDS.1316, bin13.fa_assembly.RAST.CDS.1315_mRNA, bin13.fa_assembly.RAST.CDS.1315, bin13.fa_assembly.RAST.CDS.1316_mRNA, bin13.fa_assembly.RAST.CDS.525_mRNA, bin13.fa_assembly.RAST.CDS.1804, bin13.fa_assembly.RAST.CDS.525, bin13.fa_assembly.RAST.CDS.1804_mRNA, bin13.fa_assembly.RAST.CDS.2172_mRNA, bin13.fa_assembly.RAST.CDS.2172, bin13.fa_assembly.RAST.CDS.334, bin13.fa_assembly.RAST.CDS.334_mRNA, bin13.fa_assembly.RAST.CDS.1873_mRNA, bin13.fa_assembly.RAST.CDS.1873, bin13.fa_assembly.RAST.CDS.512, bin13.fa_assembly.RAST.CDS.512_mRNA, bin13.fa_assembly.RAST.CDS.1743_mRNA, bin13.fa_assembly.RAST.CDS.1744, bin13.fa_assembly.RAST.CDS.1432, bin13.fa_assembly.RAST.CDS.1432_mRNA, bin13.fa_assembly.RAST.CDS.1743, bin13.fa_assembly.RAST.CDS.938, bin13.fa_assembly.RAST.CDS.1238